autoinducer AI-2 degradation in an organism or community that the file does not name
Subsystem of Generated from BioCyc Pathway/Genome Database (bernardnguyen/RetSynth), a genome-scale metabolic model of an organism or community that the file does not name. It holds 3 reactions and 3 genes.

1. RXN0-5461, EC 2.7.1.189
   autoinducer 2 + ATP => H+ + (2S)-2-hydroxy-3,4-diketopentyl phosphate + ADP  (CCO-CYTOSOL)
   Genes: b1511

2. RXN-15216, EC 5.3.1.32
   (2S)-2-hydroxy-3,4-diketopentyl phosphate => 3-hydroxy-5-phosphonooxypentane-2,4-dione  (CCO-CYTOSOL)
   Genes: b1518

3. RXN-15943, EC 2.3.1.245
   3-hydroxy-5-phosphonooxypentane-2,4-dione + CoA => glycerone phosphate + acetyl-CoA  (CCO-CYTOSOL)
   Genes: b1517

Genes: b1518, b1517, b1511